One subsystem of 1965572.0 (lanl/friendlyNets), a genome-scale metabolic model of Pseudoflavonifractor sp. An176: 21 reactions and 20 genes.
The model file names no subsystems; reactions are grouped by the subsystem or pathway that their identifiers have in BiGG, VMH, KEGG or MetaCyc, so a group may be only a fragment of its pathway.

1. Creatinine iminohydrolase, EC 3.5.4.1, 3.5.4.21
   Creatinine + H2O + H+ ⇌ NH3 + N-Methylhydantoin  (cytosol)
   Genes: WP_087230921.1

2. L-Arginine iminohydrolase, EC 3.5.3.6
   H2O + L-Arginine → Citrulline + NH3  (cytosol)
   Genes: WP_087234406.1

3. N-acetyl-L-citrulline amidohydrolase, EC 3.5.1.16
   N-Acetyl-L-citrulline + H2O ⇌ Acetate + Citrulline  (cytosol)
   Genes: WP_087230610.1

4. N2-Acetyl-L-ornithine amidohydrolase, EC 3.5.1.14, 3.5.1.16
   H2O + N-Acetylornithine ⇌ Acetate + Ornithine  (cytosol)
   Genes: WP_087230610.1

5. N2-Acetyl-L-ornithine:L-glutamate N-acetyltransferase, EC 2.3.1.35
   N-Acetylornithine + L-Glutamate ⇌ Ornithine + N-Acetyl-L-glutamate  (cytosol)
   Genes: WP_087231557.1

6. Carbamoyl-phosphate:L-ornithine carbamoyltransferase, EC 2.1.3.3
   Ornithine + Carbamoylphosphate → Phosphate + H+ + Citrulline  (cytosol)
   Genes: WP_087231566.1 or WP_087234408.1

7. ATP:N-acetyl-L-glutamate 5-phosphotransferase, EC 2.7.2.8
   ATP + N-Acetyl-L-glutamate ⇌ n-acetylglutamyl-phosphate + ADP  (cytosol)
   Genes: WP_087231560.1

8. N-acetyl-L-glutamate-5-semialdehyde:NADP+ 5-oxidoreductase (phosphrylating), EC 1.2.1.38
   NADPH + H+ + n-acetylglutamyl-phosphate → NADP + Phosphate + 2-Acetamido-5-oxopentanoate  (cytosol)
   Genes: WP_087231503.1

9. N2-Acetyl-L-ornithine:2-oxoglutarate aminotransferase, EC 2.6.1.11
   2-Oxoglutarate + N-Acetylornithine ⇌ 2-Acetamido-5-oxopentanoate + L-Glutamate  (cytosol)
   Genes: WP_087231563.1

10. ATP:L-glutamate 5-phosphotransferase, EC 2.7.2.11
   L-Glutamate + ATP → L-Glutamyl 5-phosphate + ADP  (cytosol)
   Genes: WP_087230449.1

11. L-glutamate-5-semialdehyde:NADP+ 5-oxidoreductase (phosphorylating), EC 1.2.1.41
   NADPH + H+ + L-Glutamyl 5-phosphate → L-Glutamate5-semialdehyde + NADP + Phosphate  (cytosol)
   Genes: WP_087230446.1

12. L-glutamate 5-semialdehyde dehydratase (spontaneous)
   L-Glutamate5-semialdehyde → H2O + H+ + 1-Pyrroline-5-carboxylate  (cytosol)

13. L-Proline:NADP+ 5-oxidoreductase, EC 1.5.1.2
   NADP + L-Proline ⇌ 1-Pyrroline-5-carboxylate + NADPH + 2 H+  (cytosol)
   Genes: WP_087229232.1

14. L-Proline:NAD+ 5-oxidoreductase, EC 1.5.1.2
   NAD + L-Proline ⇌ NADH + 2 H+ + 1-Pyrroline-5-carboxylate  (cytosol)
   Genes: WP_087229232.1

15. Acetyl-CoA:L-glutamate N-acetyltransferase, EC 2.3.1.1
   Acetyl-CoA + L-Glutamate → N-Acetyl-L-glutamate + CoA + H+  (cytosol)
   Genes: WP_087231557.1 or WP_087233875.1 or WP_087228690.1

16. L-arginine carboxy-lyase (agmatine-forming), EC 4.1.1.19
   L-Arginine + H+ → Agmatine + CO2  (cytosol)
   Genes: WP_087234450.1 or WP_087234135.1

17. Agmatine amidinohydrolase, EC 3.5.3.11
   H2O + Agmatine → Urea + Putrescine  (cytosol)
   Genes: WP_087234446.1

18. carboxyspermidine:NADP+ oxidoreductase, EC 1.5.1.-, 1.5.1.43
   NADPH + H+ + Putrescine + L-Aspartate4-semialdehyde ⇌ H2O + NADP + (2S)-2-amino-5-[(3-aminopropyl)amino]pentanoate  (cytosol)
   Genes: WP_087234442.1

19. carboxyspermidine carboxy-lyase (spermidine-forming), EC 4.1.1.-, 4.1.1.96
   (2S)-2-amino-5-[(3-aminopropyl)amino]pentanoate + H+ → CO2 + Spermidine  (cytosol)
   Genes: WP_087234440.1

20. 4-Aminobutyraldehyde:NAD+ oxidoreductase, EC 1.2.1.3
   4-Aminobutanal + H2O + NADP → GABA + NADPH + 2 H+  (cytosol)
   Genes: WP_087230776.1

21. 4-aminobutanal:NAD+ 1-oxidoreductase, EC 1.2.1.-, 1.2.1.19, 1.2.1.3
   H2O + NAD + 4-Aminobutanal → NADH + 2 H+ + GABA  (cytosol)
   Genes: WP_087230776.1

Genes: WP_087230449.1, WP_087231557.1, WP_087233875.1, WP_087228690.1, WP_087230921.1, WP_087234406.1, WP_087231563.1, WP_087234450.1, WP_087234135.1, WP_087231560.1, WP_087229232.1, WP_087230610.1, WP_087234446.1, WP_087230776.1, WP_087230446.1, WP_087231503.1, WP_087231566.1, WP_087234408.1, WP_087234440.1, WP_087234442.1

Subsystem: Arginine and proline metabolism